One subsystem of bin_023 (David-Lee86/min-com-choc), a genome-scale metabolic model of an organism or community that the file does not name: 3 reactions and 10 genes.

- ethanol + NAD+ <=> acetaldehyde + NADH + H+ in the cytosol. Ethanol:NAD+ oxidoreductase, encoded by (bin_023_contig85_19625_20746_+) or (bin_023_contig32_31935_32441_-) or (bin_023_contig3_72_203_-) or (bin_023_contig32_32566_33099_-).
- acetaldehyde + H2O + NAD+ => acetate + NADH + 2 H+ in the cytosol. aldehyde dehydrogenase (NAD+), encoded by (bin_023_contig79_40816_41091_+) or (bin_023_contig79_39457_39999_+) or (bin_023_contig79_40061_40801_+).
- coenzyme A + acetate + ATP <=> acetyl-CoA + diphosphate + AMP in the cytosol. Acetate:CoA ligase (AMP-forming), encoded by (bin_023_contig24_47941_48165_+) or (bin_023_contig24_49453_49887_+) or (bin_023_contig24_48081_49493_+).

Subsystem: ethanol degradation II